Path2Models BMID000000140404: Primary bile acid biosynthesis
Organism: Rattus norvegicus
44 reactions and 16 genes.
The model assigns no subsystems; reactions are grouped by the KEGG pathway of their KEGG reaction, so a group may be only a fragment of its pathway. Arrows are two-way because the pipeline did not curate directions.

reaction | equation | compartment | EC | gene rule | PMID
3alpha,7alpha,12alpha-trihydroxy-5beta-cholestan-26-oyl-CoA 25-epimerase | (25R)-3alpha,7alpha,12alpha-trihydroxy-5beta-cholestan-26-oyl-CoA(4-) ⇌ (25S)-3α,7α,12α-trihydroxy-5β-cholestanoyl-CoA | intracellular | 5.1.99.4 | Amacr | -
(25S)-3alpha,7alpha,12alpha-trihydroxy-5beta-cholestan-26-oyl-CoA:acceptor 24,25-oxidoreductase | AH2 + (24E)-3alpha,7alpha,12alpha-trihydroxy-5beta-cholest-24-en-26-oyl-CoA ⇌ (25S)-3α,7α,12α-trihydroxy-5β-cholestanoyl-CoA + an oxidized electron acceptor | intracellular | 1.17.99.-, 1.17.99.3 | Acox2 | -
cholesterol,hydrogen-donor:oxygen oxidoreductase (25-hydroxylating) | H2O + 25-hydroxycholesterol + an oxidized electron acceptor ⇌ cholesterol + AH2 + dioxygen | intracellular | 1.14.99.38 | Ch25h | -
(25S)-3alpha,7alpha-dihydroxy-5beta-cholestanoyl-CoA:acceptor 24,25-oxidoreductase | AH2 + (24E)-3α,7α-dihydroxy-5β-cholest-24-enoyl-CoA ⇌ (25S)-3α,7α-dihydroxy-5β-cholestanoyl-CoA + an oxidized electron acceptor | intracellular | 1.17.99.3 | Acox2 | -
3alpha,7alpha-dihydroxy-5beta-cholestanoyl-CoA 25-epimerase | (25R)-3alpha,7alpha-dihydroxy-5beta-cholestan-26-oyl-CoA(4-) ⇌ (25S)-3α,7α-dihydroxy-5β-cholestanoyl-CoA | intracellular | 5.1.99.4 | Amacr | -
cholesterol,NADPH:oxygen oxidoreductase (24-hydroxylating) | H(+) + cholesterol + dioxygen + NADPH ⇌ (24S)-24-hydroxycholesterol + H2O + NADP(+) | intracellular | 1.14.13.98 | Cyp46a1 | -
cholest-5-ene-3beta,27-diol,NADPH:oxygen oxidoreductase (7alpha-hydroxylating) | H2O + NADP(+) + 7alpha,26-dihydroxycholesterol ⇌ H(+) + dioxygen + NADPH + 26-hydroxycholesterol | intracellular | 1.14.13.100, 1.14.13.17, 1.14.13.60 | Cyp7b1 or Cyp7a1 | -
cholest-5-ene-3beta,25-diol,NADPH:oxygen oxidoreductase(7alpha-hydroxylating) | H(+) + dioxygen + NADPH + 25-hydroxycholesterol ⇌ 7alpha,25-dihydroxycholesterol + H2O + NADP(+) | intracellular | 1.14.13.100 | Cyp7b1 | -
cholest-5-ene-3beta,26-diol,NADPH:oxygen oxidoreductase (26-hydroxylating) | H(+) + 3 H2O + 2 NADP(+) + cholest-5-en-3β-ol-26-oate ⇌ 2 H(+) + 2 dioxygen + 2 NADPH + 26-hydroxycholesterol | intracellular | 1.14.13.15 | Cyp27a1 | -
7alpha,26-dihydroxy-4-cholesten-3-one,NADPH:oxygen oxidoreductase (26-hydroxylating) | 3 H2O + 2 NADP(+) + 7alpha-Hydroxy-3-oxo-4-cholestenoate ⇌ 2 H(+) + 2 dioxygen + 2 NADPH + 7alpha,26-dihydroxycholest-4-en-3-one | intracellular | 1.14.13.15 | Cyp27a1 | -
7alpha,27-dihydroxycholesterol:NAD+ 3-oxidoreductase | H(+) + NADH(2-) + 7alpha,26-dihydroxycholest-4-en-3-one ⇌ NAD(+) + 7alpha,26-dihydroxycholesterol | intracellular | 1.1.1.145, 1.1.1.181 | Hsd3b7 | -
3beta,7alpha-dihydroxy-5-cholestenoate:NAD+ 3-oxidoreductase | H(+) + NADH(2-) + 7alpha-Hydroxy-3-oxo-4-cholestenoate ⇌ 3beta,7alpha-Dihydroxy-5-cholestenoate + NAD(+) | intracellular | 1.1.1.181 | Hsd3b7 | -
3beta-hydroxy-5-cholestenoate,NADPH:oxygen oxidoreductase (7alpha-hydroxylating) | H2O + NADP(+) + 3beta,7alpha-Dihydroxy-5-cholestenoate ⇌ H(+) + H(+) + dioxygen + NADPH + cholest-5-en-3β-ol-26-oate | intracellular | 1.14.13.100 | Cyp7b1 | -
5beta-Cholestane-3alpha,7alpha,12alpha-triol,NADPH:oxygen oxidoreductase (26-hydroxylating) | H2O + NADP(+) + (25R)-5beta-cholestane-3alpha,7alpha,12alpha,26-tetrol ⇌ H(+) + dioxygen + NADPH + 5beta-cholestane-3alpha,7alpha,12alpha-triol | intracellular | 1.14.13.15 | Cyp27a1 | -
Cholesterol,NADPH:oxygen oxidoreductase (7alpha-hydroxylating) | H2O + NADP(+) + 7alpha-hydroxycholesterol ⇌ H(+) + cholesterol + dioxygen + NADPH | intracellular | 1.14.13.17 | Cyp7a1 | -
cholesterol 26-hydroxylase | H2O + NADP(+) + 26-hydroxycholesterol ⇌ H(+) + cholesterol + dioxygen + NADPH | intracellular | 1.14.13.15 | Cyp27a1 | -
3alpha,7alpha,12alpha-trihydroxy-5beta-cholestanoate,NADPH:oxygen oxidoreductase (26-hydroxylating) | H2O + NADP(+) + (25R)-3alpha,7alpha,12alpha-trihydroxy-5beta-cholestan-26-oate ⇌ dioxygen + NADPH + (25R)-3alpha,7alpha,12alpha-trihydroxy-5beta-cholestan-26-al | intracellular | 1.14.13.15 | Cyp27a1 | -
7alpha-hydroxycholest-4-en-3-one,NADPH:oxygen oxidoreductase(12alpha-hydroxylating) | H2O + NADP(+) + 7alpha,12alpha-dihydroxycholest-4-en-3-one ⇌ H(+) + dioxygen + 7alpha-hydroxycholest-4-en-3-one + NADPH | intracellular | 1.14.13.95 | Cyp8b1 | -
24-Hydroxycholesterol,NADPH:oxygen oxidoreductase(7alpha-hydroxylating) | H2O + (24S)-7alpha,24-dihydroxycholesterol + NADP(+) ⇌ H(+) + (24S)-24-hydroxycholesterol + dioxygen + NADPH | intracellular | 1.14.13.99 | Cyp39a1 | -
5beta-cholestane-3alpha,7alpha-diol,NADPH:oxygen oxidoreductase (26-hydroxylating) | H(+) + dioxygen + NADPH + 5beta-cholestane-3alpha,7alpha-diol ⇌ 5beta-cholestane-3alpha,7alpha,26-triol + H2O + NADP(+) | intracellular | 1.14.13.15 | Cyp27a1 | -
7alpha-Hydroxy-5beta-cholestan-3-one:NADP+ delta4-oxidoreductase | H(+) + 7alpha-hydroxycholest-4-en-3-one + NADPH ⇌ 7alpha-hydroxy-5beta-cholestan-3-one + NADP(+) | intracellular | 1.3.1.3, 1.3.99.6 | Akr1d1 | -
3alpha,7alpha-dihydroxy-5beta-cholestanate,NADPH:oxygen oxidoreductase (26-hydroxylating) | H2O + NADP(+) + (25R)-3alpha,7alpha-dihydroxy-5beta-cholestan-26-oate ⇌ 3alpha,7alpha-dihydroxy-5beta-cholestan-26-al + dioxygen + NADPH | intracellular | 1.14.13.15 | Cyp27a1 | -
R08758 | 3alpha,7alpha-dihydroxy-5beta-cholestan-26-al ⇌ 5beta-cholestane-3alpha,7alpha,26-triol | intracellular | 1.14.13.15 | Cyp27a1 | -
7alpha,12alpha-Dihydroxy-5beta-cholestan-3-one:NADP+ delta4-oxidoreductase | H(+) + NADPH + 7alpha,12alpha-dihydroxycholest-4-en-3-one ⇌ 7alpha,12alpha-dihydroxy-5beta-cholestan-3-one + NADP(+) | intracellular | 1.3.1.3, 1.3.99.6 | Akr1d1 | -
7alpha-Hydroxycholesterol:NAD+ 3-oxidoreductase | H(+) + NADH(2-) + 7alpha-hydroxycholest-4-en-3-one ⇌ 7alpha-hydroxycholesterol + NAD(+) | intracellular | 1.1.1.145, 1.1.1.181 | Hsd3b7 | -
cholest-5-ene-3beta,7alpha,25-triol:NAD+ 3-oxidoreductase | H(+) + NADH(2-) + 7alpha,25-Dihydroxy-4-cholesten-3-one ⇌ 7alpha,25-dihydroxycholesterol + NAD(+) | intracellular | 1.1.1.181 | Hsd3b7 | -
3alpha,7alpha,24-trihydroxy-5beta-cholestanoyl-CoA:NAD+ oxidoreductase | H(+) + NADH(2-) + 3α,7α-dihydroxy-24-oxo-5β-cholestanoyl CoA ⇌ (24R,25R)-3α,7α,24-trihydroxy-5β-cholestanoyl CoA + NAD(+) | intracellular | 1.1.1.35 | Hsd17b4 | -
3alpha,7alpha,12alpha,24-tetrahydroxy-5beta-cholestanoyl-CoA:NAD+ oxidoreductase | H(+) + NADH(2-) + 3alpha,7alpha,12alpha-trihydroxy-24-oxo-5beta-cholestan-26-oyl-CoA(4-) ⇌ (24R,25R)-3alpha,7alpha,12alpha,24-tetrahydroxy-5beta-cholestan-26-oyl-CoA + NAD(+) | intracellular | 1.1.1.35 | Hsd17b4 | -
(24R,25R)-3alpha,7alpha,12alpha,24-tetrahydroxy-5beta-cholestanoyl-CoA hydro-lyase | H2O + (24E)-3alpha,7alpha,12alpha-trihydroxy-5beta-cholest-24-en-26-oyl-CoA ⇌ (24R,25R)-3alpha,7alpha,12alpha,24-tetrahydroxy-5beta-cholestan-26-oyl-CoA | intracellular | 4.2.1.107 | Hsd17b4 | -
(24S)-cholest-5-ene-3beta,7alpha,24-triol:NAD+ 3-oxidoreductase | H(+) + NADH(2-) + 7alpha,24-dihydroxycholest-4-en-3-one ⇌ (24S)-7alpha,24-dihydroxycholesterol + NAD(+) | intracellular | 1.1.1.181 | Hsd3b7 | -
3alpha,7alpha,24-trihydroxy-5beta-cholestanoyl-CoA hydro-lyase [3alpha,7alpha-dihydroxy-5beta-cholest-24-enoyl-CoA-forming] | H2O + (24E)-3α,7α-dihydroxy-5β-cholest-24-enoyl-CoA ⇌ (24R,25R)-3α,7α,24-trihydroxy-5β-cholestanoyl CoA | intracellular | 4.2.1.107 | Hsd17b4 | -
R08759 | (25R)-5beta-cholestane-3alpha,7alpha,12alpha,26-tetrol ⇌ (25R)-3alpha,7alpha,12alpha-trihydroxy-5beta-cholestan-26-al | intracellular | 1.14.13.15 | Cyp27a1 | -
3alpha,7alpha,12alpha-trihydroxy-5beta-cholanoyl-CoA:propanoyl-CoA C-acyltransferase | CoA + 3alpha,7alpha,12alpha-trihydroxy-24-oxo-5beta-cholestan-26-oyl-CoA(4-) ⇌ choloyl-CoA + propionyl-CoA(4-) | intracellular | 2.3.1.154, 2.3.1.16, 2.3.1.176 | Scp2 | -
Cholate:CoA ligase (AMP-forming) | diphosphate(3-) + AMP + choloyl-CoA ⇌ CoA + ATP + cholate | intracellular | 6.2.1.7 | Slc27a5 or Acot8 | -
choloyl-CoA hydrolase | H2O + choloyl-CoA ⇌ H(+) + CoA + cholate | intracellular | 3.1.2.27 | Acot8 or Slc27a5 | -
Choloyl-CoA:glycine N-choloyltransferase | H(+) + CoA + glycocholate ⇌ glycine + choloyl-CoA | intracellular | 2.3.1.65 | Baat | -
Choloyl-CoA:glycine N-choloyltransferase | taurine + choloyl-CoA ⇌ CoA + Taurocholate | intracellular | 2.3.1.65 | Baat | -
3alpha,7alpha-dihydroxy-5beta-cholanoyl-CoA:glycine N-choloyltransferase | H(+) + CoA + glycochenodeoxycholate ⇌ glycine + chenodeoxycholoyl-CoA | intracellular | 2.3.1.65 | Baat | -
Propanoyl-CoA:acetyl-CoA C-acyltransferase | CoA + 3α,7α-dihydroxy-24-oxo-5β-cholestanoyl CoA ⇌ chenodeoxycholoyl-CoA + propionyl-CoA(4-) | intracellular | 2.3.1.154, 2.3.1.176 | Scp2 | -
chenodeoxycholate:CoA ligase (AMP-forming) | diphosphate(3-) + AMP + chenodeoxycholoyl-CoA ⇌ chenodeoxycholate + CoA + ATP | intracellular | 6.2.1.7 | Slc27a5 or Acot8 | -
chenodeoxycholoyl-CoA hydrolase | H2O + chenodeoxycholoyl-CoA ⇌ H(+) + chenodeoxycholate + CoA | intracellular | 3.1.2.27 | Acot8 or Slc27a5 | -
3alpha,7alpha-dihydroxy-5beta-cholanoyl-CoA:taurine N-choloyltransferase | H(+) + CoA + taurochenodeoxycholate ⇌ taurine + chenodeoxycholoyl-CoA | intracellular | 2.3.1.65 | Baat | -
3alpha,7alpha-dihydroxy-5beta-cholestanate:CoA ligase (AMP-forming) | diphosphate(3-) + AMP + (25R)-3alpha,7alpha-dihydroxy-5beta-cholestan-26-oyl-CoA(4-) ⇌ CoA + ATP + (25R)-3alpha,7alpha-dihydroxy-5beta-cholestan-26-oate | intracellular | 6.2.1.28, 6.2.1.7 | Slc27a5 | -
3alpha,7alpha,12alpha-trihydroxy-5beta-cholestanoate:CoA ligase (AMP-forming) | diphosphate(3-) + AMP + (25R)-3alpha,7alpha,12alpha-trihydroxy-5beta-cholestan-26-oyl-CoA(4-) ⇌ CoA + ATP + (25R)-3alpha,7alpha,12alpha-trihydroxy-5beta-cholestan-26-oate | intracellular | 6.2.1.3, 6.2.1.7 | Slc27a5 | -

Genes: Cyp46a1, Cyp7b1, Cyp7a1, Cyp27a1, Akr1d1, Amacr, Acox2, Ch25h, Hsd17b4, Scp2, Slc27a5, Acot8, Baat, Hsd3b7, Cyp8b1, Cyp39a1